draft (petemeng/metagenomics-best-practices): Starch and sucrose metabolism
Organism: an organism or community that the file does not name
7 reactions and 6 genes.
The model file names no subsystems; reactions are grouped by the subsystem or pathway that their identifiers have in BiGG, VMH, KEGG or MetaCyc, so a group may be only a fragment of its pathway.

1. Beta-glucosidase (BGLA), EC 3.2.1.21, 3.2.1.74
   Cellobiose + H2O ⇌ 2 D-Glucose  (cytosol)
   Genes: SGB_006__k141_2085_9
   KEGG R00306, R06104; MetaNetX MNXR96241

2. Glycogen synthase  ADPGlc   4 units (GLCS3_1)
   4 ADPglucose → 4 ADP + Glycogen 4 units linear glucan + 4 H+  (cytosol)

3. 1 4 alpha glucan branching enzyme  glyg4n   bglyg4n (GLBRAN3)
   Glycogen 4 units linear glucan → Branching glycogen 4 units  (cytosol)
   Genes: SGB_006__k141_256_4

4. Glycogen debranching enzyme  bglyg4n   glyg4n (GLDBRAN3)
   Branching glycogen 4 units → Glycogen 4 units linear glucan  (cytosol)
   Genes: SGB_006__k141_256_3

5. Isoamylase (ISOAML)
   Branching glycogen 4 units + H2O → Maltotetraose  (cytosol)
   Genes: SGB_006__k141_256_3

6. Alpha glucosidase (MALT), EC 3.2.1.20
   H2O + Maltose → 2 D-Glucose  (cytosol)
   Genes: SGB_006__k141_43756_4 or SGB_006__k141_43756_7
   KEGG R00028; MetaNetX MNXR101350

7. PGMT_2
   Beta D Glucose 1 phosphate → D-Glucose 6-phosphate  (cytosol)
   Genes: SGB_006__k141_27584_1